Glycerophospholipid metabolism in Syntrophobacter fumaroxidans MPOB
Subsystem of KBase model GCF_000014965.1, a genome-scale metabolic model of Syntrophobacter fumaroxidans MPOB. It holds 49 reactions and 17 genes.
The model file names no subsystems; reactions are grouped by the subsystem or pathway that their identifiers have in BiGG, VMH, KEGG or MetaCyc, so a group may be only a fragment of its pathway.

reaction | equation | compartment | EC | gene rule | PMID
rxn08669_c0: Glycerophosphodiester phosphodiesterase (Glycerophosphoglycerol) | H2O + Glycerophosphoglycerol → H+ + Glycerol-3-phosphate + Glycerol | cytosol | 3.1.4.46 | SFUM_RS21400 | -
rxn00612_c0: sn-Glycerol-3-phosphate:NADP+ 2-oxidoreductase | NADP + Glycerol-3-phosphate ⇌ NADPH + H+ + Glycerone-phosphate | cytosol | 1.1.1.94 | SFUM_RS13950 | -
rxn00611_c0: sn-Glycerol-3-phosphate:NAD+ 2-oxidoreductase | NAD + Glycerol-3-phosphate ⇌ NADH + H+ + Glycerone-phosphate | cytosol | 1.1.1.8, 1.1.1.94 | SFUM_RS13950 | -
rxn00616_c0: sn-Glycerol-3-phosphate:(acceptor) 2-oxidoreductase | FAD + H+ + Glycerol-3-phosphate ⇌ Glycerone-phosphate + FADH2 | cytosol | 1.1.5.3, 1.1.99.5 | SFUM_RS18060 or SFUM_RS18065 | -
rxn08551_c0: glycerol-3-phosphate acyltransferase (C18:0) | H+ + Glycerol-3-phosphate + Octadecanoyl-ACP → ACP + 1-octadecanoyl-sn-glycerol 3-phosphate | cytosol | 2.3.1.15 | SFUM_RS16020 | -
rxn08088_c0: 1-octadecanoyl-sn-glycerol 3-phosphate O-acyltransferase (n-C18:0) | 2 H+ + Octadecanoyl-ACP + 1-octadecanoyl-sn-glycerol 3-phosphate → ACP + 1,2-dioctadecanoyl-sn-glycerol 3-phosphate | cytosol | 2.3.1.51 | SFUM_RS04865 and SFUM_RS04520 and SFUM_RS08250 and SFUM_RS10160 | -
rxn08311_c0: CDP-diacylglycerol synthetase (n-C18:0) | CTP + 1,2-dioctadecanoyl-sn-glycerol 3-phosphate ⇌ PPi + H+ + CDP-1,2-dioctadecanoylglycerol | cytosol | 2.7.7.41 | SFUM_RS21680 | -
rxn09113_c0: Phosphatidylglycerol synthase (n-C18:0) | Glycerol-3-phosphate + CDP-1,2-dioctadecanoylglycerol ⇌ CMP + Phosphatidylglycerophosphate dioctadecanoyl | cytosol | 2.7.8.5 | SFUM_RS15925 and SFUM_RS00265 and SFUM_RS02160 | -
rxn09106_c0: phosphatidylglycerol phosphate phosphatase (n-C18:0) | H2O + Phosphatidylglycerophosphate dioctadecanoyl → Phosphate + H+ + Phosphatidylglycerol dioctadecanoyl | cytosol | 3.1.3.27 | SFUM_RS21780 | -
rxn09210_c0: Phosphatidylserine syntase (n-C18:0) | L-Serine + CDP-1,2-dioctadecanoylglycerol → CMP + 2 H+ + phosphatidylserine dioctadecanoyl | cytosol | 2.7.8.8 | - | -
rxn09202_c0: Phosphatidylserine decarboxylase (n-C18:0) | 2 H+ + phosphatidylserine dioctadecanoyl ⇌ CO2 + phosphatidylethanolamine dioctadecanoyl | cytosol | 4.1.1.65 | SFUM_RS15685 and SFUM_RS15065 and SFUM_RS15475 | -
rxn09111_c0: Phosphatidylglycerol synthase (n-C16:0) | Glycerol-3-phosphate + CDP-1,2-dihexadecanoylglycerol ⇌ CMP + Phosphatidylglycerophosphate dihexadecanoyl | cytosol | 2.7.8.5 | SFUM_RS15925 and SFUM_RS00265 and SFUM_RS02160 | -
rxn09104_c0: phosphatidylglycerol phosphate phosphatase (n-C16:0) | H2O + Phosphatidylglycerophosphate dihexadecanoyl → Phosphate + H+ + Phosphatidylglycerol dihexadecanoyl | cytosol | 3.1.3.27 | SFUM_RS21780 | -
rxn09114_c0: Phosphatidylglycerol synthase (n-C18:1) | Glycerol-3-phosphate + CDP-1,2-dioctadec-11-enoylglycerol ⇌ CMP + Phosphatidylglycerophosphate dioctadec-11-enoyl | cytosol | 2.7.8.5 | SFUM_RS15925 and SFUM_RS00265 and SFUM_RS02160 | -
rxn09107_c0: phosphatidylglycerol phosphate phosphatase (n-C18:1) | H2O + Phosphatidylglycerophosphate dioctadec-11-enoyl → Phosphate + H+ + Phosphatidylglycerol dioctadec-11-enoyl | cytosol | 3.1.3.27 | SFUM_RS21780 | -
rxn08546_c0: glycerol-3-phosphate acyltransferase (C12:0) | Glycerol-3-phosphate + Dodecanoyl-ACP → ACP + 1-dodecanoyl-sn-glycerol 3-phosphate | cytosol | 2.3.1.15 | SFUM_RS16020 | -
rxn08083_c0: 1-tetradecanoyl-sn-glycerol 3-phosphate O-acyltransferase (n-C12:0) | H+ + Dodecanoyl-ACP + 1-dodecanoyl-sn-glycerol 3-phosphate → ACP + 1,2-didodecanoyl-sn-glycerol 3-phosphate | cytosol | 2.3.1.51 | SFUM_RS04865 and SFUM_RS04520 and SFUM_RS08250 and SFUM_RS10160 | -
rxn08306_c0: CDP-diacylglycerol synthetase (n-C12:0) | CTP + 1,2-didodecanoyl-sn-glycerol 3-phosphate ⇌ PPi + H+ + CDP-1,2-didodecanoylglycerol | cytosol | 2.7.7.41 | SFUM_RS21680 | -
rxn09108_c0: Phosphatidylglycerol synthase (n-C12:0) | Glycerol-3-phosphate + CDP-1,2-didodecanoylglycerol ⇌ CMP + Phosphatidylglycerophosphate didodecanoyl | cytosol | 2.7.8.5 | SFUM_RS15925 and SFUM_RS00265 and SFUM_RS02160 | -
rxn09101_c0: phosphatidylglycerol phosphate phosphatase (n-C14:0) | H2O + Phosphatidylglycerophosphate didodecanoyl → Phosphate + H+ + Phosphatidylglycerol didodecanoyl | cytosol | 3.1.3.27 | SFUM_RS21780 | -
rxn08547_c0: glycerol-3-phosphate acyltransferase (C14:0) | Glycerol-3-phosphate + Myristoyl-ACP → ACP + 1-tetradecanoyl-sn-glycerol 3-phosphate | cytosol | 2.3.1.15 | SFUM_RS16020 | -
rxn08084_c0: 1-tetradecanoyl-sn-glycerol 3-phosphate O-acyltransferase (n-C14:0) | H+ + Myristoyl-ACP + 1-tetradecanoyl-sn-glycerol 3-phosphate → ACP + 1,2-ditetradecanoyl-sn-glycerol 3-phosphate | cytosol | 2.3.1.51 | SFUM_RS04865 and SFUM_RS04520 and SFUM_RS08250 and SFUM_RS10160 | -
rxn08307_c0: CDP-diacylglycerol synthetase (n-C14:0) | CTP + 1,2-ditetradecanoyl-sn-glycerol 3-phosphate ⇌ PPi + H+ + CDP-1,2-ditetradecanoylglycerol | cytosol | 2.7.7.41 | SFUM_RS21680 | -
rxn09109_c0: Phosphatidylglycerol synthase (n-C14:0) | Glycerol-3-phosphate + CDP-1,2-ditetradecanoylglycerol ⇌ CMP + Phosphatidylglycerophosphate ditetradecanoyl | cytosol | 2.7.8.5 | SFUM_RS15925 and SFUM_RS00265 and SFUM_RS02160 | -
rxn09102_c0: phosphatidylglycerol phosphate phosphatase (n-C14:0) | H2O + Phosphatidylglycerophosphate ditetradecanoyl → Phosphate + H+ + Phosphatidylglycerol ditetradecanoyl | cytosol | 3.1.3.27 | SFUM_RS21780 | -
rxn08552_c0: glycerol-3-phosphate acyltransferase (C18:1) | 2 H+ + Glycerol-3-phosphate + Octadecenoyl-ACP → ACP + 1-octadec-11-enoyl-sn-glycerol 3-phosphate | cytosol | 2.3.1.15 | SFUM_RS16020 | -
rxn08089_c0: 1-octadec-7-enoyl-sn-glycerol 3-phosphate O-acyltransferase (n-C18:1) | H+ + Octadecenoyl-ACP + 1-octadec-11-enoyl-sn-glycerol 3-phosphate → ACP + 1,2-dioctadec-11-enoyl-sn-glycerol 3-phosphate | cytosol | 2.3.1.51 | SFUM_RS04865 and SFUM_RS04520 and SFUM_RS08250 and SFUM_RS10160 | -
rxn08312_c0: CDP-diacylglycerol synthetase (n-C18:1) | CTP + 1,2-dioctadec-11-enoyl-sn-glycerol 3-phosphate ⇌ PPi + H+ + CDP-1,2-dioctadec-11-enoylglycerol | cytosol | 2.7.7.41 | SFUM_RS21680 | -
rxn09110_c0: Phosphatidylglycerol synthase (n-C14:1) | Glycerol-3-phosphate + CDP-1,2-ditetradec-7-enoylglycerol ⇌ CMP + Phosphatidylglycerophosphate ditetradec-7-enoyl | cytosol | 2.7.8.5 | SFUM_RS15925 and SFUM_RS00265 and SFUM_RS02160 | -
rxn09103_c0: phosphatidylglycerol phosphate phosphatase (n-C14:1) | H2O + Phosphatidylglycerophosphate ditetradec-7-enoyl → Phosphate + H+ + Phosphatidylglycerol ditetradec-7-enoyl | cytosol | 3.1.3.27 | SFUM_RS21780 | -
rxn08548_c0: glycerol-3-phosphate acyltransferase (C14:1) | 2 H+ + Glycerol-3-phosphate + Tetradecenoyl-ACP → ACP + 1-tetradec-7-enoyl-sn-glycerol 3-phosphate | cytosol | 2.3.1.15 | SFUM_RS16020 | -
rxn08085_c0: 1-tetradec-7-enoyl-sn-glycerol 3-phosphate O-acyltransferase (n-C14:1) | H+ + Tetradecenoyl-ACP + 1-tetradec-7-enoyl-sn-glycerol 3-phosphate → ACP + 1,2-ditetradec-7-enoyl-sn-glycerol 3-phosphate | cytosol | 2.3.1.51 | SFUM_RS04865 and SFUM_RS04520 and SFUM_RS08250 and SFUM_RS10160 | -
rxn08308_c0: CDP-diacylglycerol synthetase (n-C14:1) | CTP + 1,2-ditetradec-7-enoyl-sn-glycerol 3-phosphate ⇌ PPi + H+ + CDP-1,2-ditetradec-7-enoylglycerol | cytosol | 2.7.7.41 | SFUM_RS21680 | -
rxn08550_c0: glycerol-3-phosphate acyltransferase (C16:1) | 2 H+ + Glycerol-3-phosphate + Hexadecenoyl-ACP → ACP + 1-hexadec-9-enoyl-sn-glycerol 3-phosphate | cytosol | 2.3.1.15 | SFUM_RS16020 | -
rxn08087_c0: 1-hexadec-7-enoyl-sn-glycerol 3-phosphate O-acyltransferase (n-C16:1) | H+ + Hexadecenoyl-ACP + 1-hexadec-9-enoyl-sn-glycerol 3-phosphate → ACP + 1,2-dihexadec-9-enoyl-sn-glycerol 3-phosphate | cytosol | 2.3.1.51 | SFUM_RS04865 and SFUM_RS04520 and SFUM_RS08250 and SFUM_RS10160 | -
rxn08310_c0: CDP-diacylglycerol synthetase (n-C16:1) | CTP + 1,2-dihexadec-9-enoyl-sn-glycerol 3-phosphate ⇌ PPi + H+ + CDP-1,2-dihexadec-9-enoylglycerol | cytosol | 2.7.7.41 | SFUM_RS21680 | -
rxn09112_c0: Phosphatidylglycerol synthase (n-C16:1) | Glycerol-3-phosphate + CDP-1,2-dihexadec-9-enoylglycerol ⇌ CMP + Phosphatidylglycerophosphate dihexadec-9-enoyl | cytosol | 2.7.8.5 | SFUM_RS15925 and SFUM_RS00265 and SFUM_RS02160 | -
rxn09105_c0: phosphatidylglycerol phosphate phosphatase (n-C16:1) | H2O + Phosphatidylglycerophosphate dihexadec-9-enoyl → Phosphate + H+ + Phosphatidylglycerol dihexadec-9-enoyl | cytosol | 3.1.3.27 | SFUM_RS21780 | -
rxn08549_c0: glycerol-3-phosphate acyltransferase (C16:0) | 2 H+ + Glycerol-3-phosphate + Palmitoyl-ACP → ACP + 1-hexadecanoyl-sn-glycerol 3-phosphate | cytosol | 2.3.1.15 | SFUM_RS16020 | -
rxn08086_c0: 1-hexadecanoyl-sn-glycerol 3-phosphate O-acyltransferase (n-C16:0) | H+ + Palmitoyl-ACP + 1-hexadecanoyl-sn-glycerol 3-phosphate → ACP + 1,2-dihexadecanoyl-sn-glycerol 3-phosphate | cytosol | 2.3.1.51 | SFUM_RS04865 and SFUM_RS04520 and SFUM_RS08250 and SFUM_RS10160 | -
rxn08309_c0: CDP-diacylglycerol synthetase (n-C16:0) | CTP + 1,2-dihexadecanoyl-sn-glycerol 3-phosphate ⇌ PPi + H+ + CDP-1,2-dihexadecanoylglycerol | cytosol | 2.7.7.41 | SFUM_RS21680 | -
rxn09198_c0: Phosphatidylserine decarboxylase (n-C14:0) | 2 H+ + phosphatidylserine ditetradecanoyl ⇌ CO2 + phosphatidylethanolamine ditetradecanoyl | cytosol | 4.1.1.65 | SFUM_RS15065 and SFUM_RS15685 and SFUM_RS15475 | -
rxn00758_c0: sn-Glycero-3-phosphocholine glycerophosphohydrolase | H2O + Glycerophosphocholine → H+ + Glycerol-3-phosphate + Choline | cytosol | 3.1.4.2, 3.1.4.46 | SFUM_RS21400 | -
rxn09197_c0: Phosphatidylserine decarboxylase (n-C12:0) | 2 H+ + phosphatidylserine didodecanoyl ⇌ CO2 + phosphatidylethanolamine didodecanoyl | cytosol | 4.1.1.65 | SFUM_RS15065 and SFUM_RS15685 and SFUM_RS15475 | -
rxn09201_c0: Phosphatidylserine decarboxylase (n-C16:1) | 2 H+ + phosphatidylserine dihexadec-9-enoyl ⇌ CO2 + phosphatidylethanolamine dihexadec-9enoyl | cytosol | 4.1.1.65 | SFUM_RS15685 and SFUM_RS15065 and SFUM_RS15475 | -
rxn09200_c0: Phosphatidylserine decarboxylase (n-C16:0) | 2 H+ + phosphatidylserine dihexadecanoyl ⇌ CO2 + phosphatidylethanolamine dihexadecanoyl | cytosol | 4.1.1.65 | SFUM_RS15685 and SFUM_RS15065 and SFUM_RS15475 | -
rxn01073_c0: sn-Glycero-3-phosphoethanolamine glycerophosphohydrolase | H2O + Glycerophosphoethanolamine → H+ + Glycerol-3-phosphate + Aminoethanol | cytosol | 3.1.4.2, 3.1.4.46 | SFUM_RS21400 | -
rxn09199_c0: Phosphatidylserine decarboxylase (n-C14:1) | 2 H+ + phosphatidylserine ditetradec-7-enoyl ⇌ CO2 + phosphatidylethanolamine ditetradec-7-enoyl | cytosol | 4.1.1.65 | SFUM_RS15685 and SFUM_RS15065 and SFUM_RS15475 | -
rxn09203_c0: Phosphatidylserine decarboxylase (n-C18:1) | 2 H+ + phosphatidylserine dioctadec-11-enoyl ⇌ CO2 + phosphatidylethanolamine dioctadec-11-enoyl | cytosol | 4.1.1.65 | SFUM_RS15685 and SFUM_RS15065 and SFUM_RS15475 | -

Genes: SFUM_RS04865, SFUM_RS04520, SFUM_RS08250, SFUM_RS10160, SFUM_RS21680, SFUM_RS21400, SFUM_RS15065, SFUM_RS15685, SFUM_RS15475, SFUM_RS21780, SFUM_RS13950, SFUM_RS16020, SFUM_RS15925, SFUM_RS00265, SFUM_RS02160, SFUM_RS18060, SFUM_RS18065